A KEGG organism pathway
Organism: Xanthomonas citri subsp. citri UI6 (Prokaryotes > Bacteria > other Gammaproteobacteria > Xanthomonas)
Genes are placed on KEGG's reference pathway by orthology. The organism may not use every step.

[Reaction sequence 1]
1. Acetyl-[acyl-carrier protein] + Malonyl-[acyl-carrier protein] => Acetoacetyl-[acp]. Acetyl-[acyl-carrier protein] + Malonyl-[acyl-carrier protein] <=> Acetoacetyl-[acp] + CO2 + Acyl-carrier protein (R04355, EC 2.3.1.179, 2.3.1.41). Catalysed by 3-oxoacyl-[acyl-carrier-protein] synthase I: J158_03786, J158_04217; 3-oxoacyl-[acyl-carrier-protein] synthase II: J158_01260.
2. Acetoacetyl-[acp] => (3R)-3-Hydroxybutanoyl-[acyl-carrier protein]. (3R)-3-Hydroxybutanoyl-[acyl-carrier protein] + NADP+ <=> Acetoacetyl-[acp] + NADPH + H+ (R04533, EC 1.1.1.100). Catalysed by 3-oxoacyl-[acyl-carrier protein] reductase: J158_00196, J158_00503, J158_01258, J158_04222.
3. (3R)-3-Hydroxybutanoyl-[acyl-carrier protein] => But-2-enoyl-[acyl-carrier protein]. (3R)-3-Hydroxybutanoyl-[acyl-carrier protein] <=> But-2-enoyl-[acyl-carrier protein] + H2O (R04428, EC 4.2.1.59). Catalysed by 3-hydroxyacyl-[acyl-carrier protein] dehydratase / trans-2-decenoyl-[acyl-carrier protein] isomerase: J158_03785; 3-hydroxyacyl-[acyl-carrier-protein] dehydratase: J158_01552.
4. But-2-enoyl-[acyl-carrier protein] => Butyryl-[acp]. Butyryl-[acp] + NAD+ <=> But-2-enoyl-[acyl-carrier protein] + NADH + H+ (R04429, EC 1.3.1.9). Catalysed by enoyl-[acyl-carrier protein] reductase / trans-2-enoyl-CoA reductase (NAD+): J158_00254.
5. Butyryl-[acp] + Malonyl-[acyl-carrier protein] => 3-Oxohexanoyl-[acp]. Butyryl-[acp] + Malonyl-[acyl-carrier protein] <=> 3-Oxohexanoyl-[acp] + CO2 + Acyl-carrier protein (R04952, EC 2.3.1.179, 2.3.1.41). Catalysed by 3-oxoacyl-[acyl-carrier-protein] synthase I: J158_03786, J158_04217; 3-oxoacyl-[acyl-carrier-protein] synthase II: J158_01260.
6. 3-Oxohexanoyl-[acp] => (3R)-3-Hydroxyhexanoyl-[acyl-carrier protein]. (3R)-3-Hydroxyhexanoyl-[acyl-carrier protein] + NADP+ <=> 3-Oxohexanoyl-[acp] + NADPH + H+ (R04953, EC 1.1.1.100). Catalysed by 3-oxoacyl-[acyl-carrier protein] reductase: J158_00196, J158_00503, J158_01258, J158_04222.
7. (3R)-3-Hydroxyhexanoyl-[acyl-carrier protein] => trans-Hex-2-enoyl-[acp]. (3R)-3-Hydroxyhexanoyl-[acyl-carrier protein] <=> trans-Hex-2-enoyl-[acp] + H2O (R04954, EC 4.2.1.59). Catalysed by 3-hydroxyacyl-[acyl-carrier protein] dehydratase / trans-2-decenoyl-[acyl-carrier protein] isomerase: J158_03785; 3-hydroxyacyl-[acyl-carrier-protein] dehydratase: J158_01552.
8. trans-Hex-2-enoyl-[acp] => Hexanoyl-[acp]. Hexanoyl-[acp] + NAD+ <=> trans-Hex-2-enoyl-[acp] + NADH + H+ (R04955, EC 1.3.1.9). Catalysed by enoyl-[acyl-carrier protein] reductase / trans-2-enoyl-CoA reductase (NAD+): J158_00254.
9. Hexanoyl-[acp] + Malonyl-[acyl-carrier protein] => 3-Oxooctanoyl-[acp]. Hexanoyl-[acp] + Malonyl-[acyl-carrier protein] <=> 3-Oxooctanoyl-[acp] + CO2 + Acyl-carrier protein (R04957, EC 2.3.1.179, 2.3.1.41). Catalysed by 3-oxoacyl-[acyl-carrier-protein] synthase I: J158_03786, J158_04217; 3-oxoacyl-[acyl-carrier-protein] synthase II: J158_01260.
10. 3-Oxooctanoyl-[acp] => (3R)-3-Hydroxyoctanoyl-[acyl-carrier protein]. (3R)-3-Hydroxyoctanoyl-[acyl-carrier protein] + NADP+ <=> 3-Oxooctanoyl-[acp] + NADPH + H+ (R04536, EC 1.1.1.100). Catalysed by 3-oxoacyl-[acyl-carrier protein] reductase: J158_00196, J158_00503, J158_01258, J158_04222.
11. (3R)-3-Hydroxyoctanoyl-[acyl-carrier protein] => trans-Oct-2-enoyl-[acp]. (3R)-3-Hydroxyoctanoyl-[acyl-carrier protein] <=> trans-Oct-2-enoyl-[acp] + H2O (R04537, EC 4.2.1.59). Catalysed by 3-hydroxyacyl-[acyl-carrier protein] dehydratase / trans-2-decenoyl-[acyl-carrier protein] isomerase: J158_03785; 3-hydroxyacyl-[acyl-carrier-protein] dehydratase: J158_01552.
12. trans-Oct-2-enoyl-[acp] => Octanoyl-[acp]. Octanoyl-[acp] + NAD+ <=> trans-Oct-2-enoyl-[acp] + NADH + H+ (R04958, EC 1.3.1.9). Catalysed by enoyl-[acyl-carrier protein] reductase / trans-2-enoyl-CoA reductase (NAD+): J158_00254.
13. Octanoyl-[acp] + Malonyl-[acyl-carrier protein] => 3-Oxodecanoyl-[acp]. Octanoyl-[acp] + Malonyl-[acyl-carrier protein] <=> 3-Oxodecanoyl-[acp] + CO2 + Acyl-carrier protein (R04960, EC 2.3.1.179, 2.3.1.41). Catalysed by 3-oxoacyl-[acyl-carrier-protein] synthase I: J158_03786, J158_04217; 3-oxoacyl-[acyl-carrier-protein] synthase II: J158_01260.
14. 3-Oxodecanoyl-[acp] => (3R)-3-Hydroxydecanoyl-[acyl-carrier protein]. (3R)-3-Hydroxydecanoyl-[acyl-carrier protein] + NADP+ <=> 3-Oxodecanoyl-[acp] + NADPH (R04534, EC 1.1.1.100). Catalysed by 3-oxoacyl-[acyl-carrier protein] reductase: J158_00196, J158_00503, J158_01258, J158_04222.
15. (3R)-3-Hydroxydecanoyl-[acyl-carrier protein] => trans-Dec-2-enoyl-[acp]. (3R)-3-Hydroxydecanoyl-[acyl-carrier protein] <=> trans-Dec-2-enoyl-[acp] + H2O (R04535, EC 4.2.1.59). Catalysed by 3-hydroxyacyl-[acyl-carrier protein] dehydratase / trans-2-decenoyl-[acyl-carrier protein] isomerase: J158_03785; 3-hydroxyacyl-[acyl-carrier-protein] dehydratase: J158_01552.
16. trans-Dec-2-enoyl-[acp] => Decanoyl-[acp]. Decanoyl-[acp] + NAD+ <=> trans-Dec-2-enoyl-[acp] + NADH + H+ (R04961, EC 1.3.1.9). Catalysed by enoyl-[acyl-carrier protein] reductase / trans-2-enoyl-CoA reductase (NAD+): J158_00254.
17. Decanoyl-[acp] + Malonyl-[acyl-carrier protein] => 3-Oxododecanoyl-[acp]. Decanoyl-[acp] + Malonyl-[acyl-carrier protein] <=> 3-Oxododecanoyl-[acp] + CO2 + Acyl-carrier protein (R04963, EC 2.3.1.179, 2.3.1.41). Catalysed by 3-oxoacyl-[acyl-carrier-protein] synthase I: J158_03786, J158_04217; 3-oxoacyl-[acyl-carrier-protein] synthase II: J158_01260.
18. 3-Oxododecanoyl-[acp] => (3R)-3-Hydroxydodecanoyl-[acyl-carrier protein]. (3R)-3-Hydroxydodecanoyl-[acyl-carrier protein] + NADP+ <=> 3-Oxododecanoyl-[acp] + NADPH + H+ (R04964, EC 1.1.1.100). Catalysed by 3-oxoacyl-[acyl-carrier protein] reductase: J158_00196, J158_00503, J158_01258, J158_04222.
19. (3R)-3-Hydroxydodecanoyl-[acyl-carrier protein] => trans-Dodec-2-enoyl-[acp]. (3R)-3-Hydroxydodecanoyl-[acyl-carrier protein] <=> trans-Dodec-2-enoyl-[acp] + H2O (R04965, EC 4.2.1.59). Catalysed by 3-hydroxyacyl-[acyl-carrier protein] dehydratase / trans-2-decenoyl-[acyl-carrier protein] isomerase: J158_03785; 3-hydroxyacyl-[acyl-carrier-protein] dehydratase: J158_01552.
20. trans-Dodec-2-enoyl-[acp] => Dodecanoyl-[acyl-carrier protein]. Dodecanoyl-[acyl-carrier protein] + NAD+ <=> trans-Dodec-2-enoyl-[acp] + NADH + H+ (R04724, EC 1.3.1.9). Catalysed by enoyl-[acyl-carrier protein] reductase / trans-2-enoyl-CoA reductase (NAD+): J158_00254.
21. Dodecanoyl-[acyl-carrier protein] + Malonyl-[acyl-carrier protein] => 3-Oxotetradecanoyl-[acp]. Dodecanoyl-[acyl-carrier protein] + Malonyl-[acyl-carrier protein] <=> 3-Oxotetradecanoyl-[acp] + CO2 + Acyl-carrier protein (R04726, EC 2.3.1.179, 2.3.1.41). Catalysed by 3-oxoacyl-[acyl-carrier-protein] synthase I: J158_03786, J158_04217; 3-oxoacyl-[acyl-carrier-protein] synthase II: J158_01260.
22. 3-Oxotetradecanoyl-[acp] => (3R)-3-Hydroxytetradecanoyl-[acyl-carrier protein]. (3R)-3-Hydroxytetradecanoyl-[acyl-carrier protein] + NADP+ <=> 3-Oxotetradecanoyl-[acp] + NADPH + H+ (R04566, EC 1.1.1.100). Catalysed by 3-oxoacyl-[acyl-carrier protein] reductase: J158_00196, J158_00503, J158_01258, J158_04222.
23. (3R)-3-Hydroxytetradecanoyl-[acyl-carrier protein] => trans-Tetradec-2-enoyl-[acp]. (3R)-3-Hydroxytetradecanoyl-[acyl-carrier protein] <=> trans-Tetradec-2-enoyl-[acp] + H2O (R04568, EC 4.2.1.59). Catalysed by 3-hydroxyacyl-[acyl-carrier protein] dehydratase / trans-2-decenoyl-[acyl-carrier protein] isomerase: J158_03785; 3-hydroxyacyl-[acyl-carrier-protein] dehydratase: J158_01552.
24. trans-Tetradec-2-enoyl-[acp] => Tetradecanoyl-[acp]. Tetradecanoyl-[acp] + NAD+ <=> trans-Tetradec-2-enoyl-[acp] + NADH + H+ (R04966, EC 1.3.1.9). Catalysed by enoyl-[acyl-carrier protein] reductase / trans-2-enoyl-CoA reductase (NAD+): J158_00254.
25. Tetradecanoyl-[acp] + Malonyl-[acyl-carrier protein] => 3-Oxohexadecanoyl-[acp]. Tetradecanoyl-[acp] + Malonyl-[acyl-carrier protein] <=> 3-Oxohexadecanoyl-[acp] + CO2 + Acyl-carrier protein (R04968, EC 2.3.1.179, 2.3.1.41). Catalysed by 3-oxoacyl-[acyl-carrier-protein] synthase I: J158_03786, J158_04217; 3-oxoacyl-[acyl-carrier-protein] synthase II: J158_01260.
26. 3-Oxohexadecanoyl-[acp] => (3R)-3-Hydroxypalmitoyl-[acyl-carrier protein]. (3R)-3-Hydroxypalmitoyl-[acyl-carrier protein] + NADP+ <=> 3-Oxohexadecanoyl-[acp] + NADPH + H+ (R04543, EC 1.1.1.100). Catalysed by 3-oxoacyl-[acyl-carrier protein] reductase: J158_00196, J158_00503, J158_01258, J158_04222.
27. (3R)-3-Hydroxypalmitoyl-[acyl-carrier protein] => trans-Hexadec-2-enoyl-[acp]. (3R)-3-Hydroxypalmitoyl-[acyl-carrier protein] <=> trans-Hexadec-2-enoyl-[acp] + H2O (R04544, EC 4.2.1.59). Catalysed by 3-hydroxyacyl-[acyl-carrier protein] dehydratase / trans-2-decenoyl-[acyl-carrier protein] isomerase: J158_03785; 3-hydroxyacyl-[acyl-carrier-protein] dehydratase: J158_01552.
28. trans-Hexadec-2-enoyl-[acp] => Hexadecanoyl-[acp]. Hexadecanoyl-[acp] + NAD+ <=> trans-Hexadec-2-enoyl-[acp] + NADH + H+ (R04969, EC 1.3.1.9). Catalysed by enoyl-[acyl-carrier protein] reductase / trans-2-enoyl-CoA reductase (NAD+): J158_00254.

[Reaction sequence 2]
1. Palmitoyl-CoA => trans-Hexadec-2-enoyl-CoA. Palmitoyl-CoA + FAD <=> trans-Hexadec-2-enoyl-CoA + FADH2 (R01279, EC 1.3.99.-). Catalysed by acyl-CoA dehydrogenase: J158_03220.
2. trans-Hexadec-2-enoyl-CoA <=> (S)-3-Hydroxyhexadecanoyl-CoA. (S)-3-Hydroxyhexadecanoyl-CoA <=> trans-Hexadec-2-enoyl-CoA + H2O (R04738, EC 4.2.1.17). Catalysed by 3-hydroxyacyl-CoA dehydrogenase / enoyl-CoA hydratase / 3-hydroxybutyryl-CoA epimerase: J158_01458.
3. (S)-3-Hydroxyhexadecanoyl-CoA <=> 3-Oxopalmitoyl-CoA. (S)-3-Hydroxyhexadecanoyl-CoA + NAD+ <=> 3-Oxopalmitoyl-CoA + NADH + H+ (R04737, EC 1.1.1.35). Catalysed by 3-hydroxyacyl-CoA dehydrogenase / enoyl-CoA hydratase / 3-hydroxybutyryl-CoA epimerase: J158_01458; 3-hydroxyacyl-CoA dehydrogenase: J158_02161.
4. 3-Oxopalmitoyl-CoA <=> Tetradecanoyl-CoA + Acetyl-CoA. Tetradecanoyl-CoA + Acetyl-CoA <=> CoA + 3-Oxopalmitoyl-CoA (R03991, EC 2.3.1.16). Catalysed by acetyl-CoA acyltransferase: J158_02160.
5. Tetradecanoyl-CoA => trans-Tetradec-2-enoyl-CoA. Tetradecanoyl-CoA + FAD <=> trans-Tetradec-2-enoyl-CoA + FADH2 (R03990, EC 1.3.99.-). Catalysed by acyl-CoA dehydrogenase: J158_03220.
6. trans-Tetradec-2-enoyl-CoA <=> (S)-3-Hydroxytetradecanoyl-CoA. (S)-3-Hydroxytetradecanoyl-CoA <=> trans-Tetradec-2-enoyl-CoA + H2O (R04740, EC 4.2.1.17). Catalysed by 3-hydroxyacyl-CoA dehydrogenase / enoyl-CoA hydratase / 3-hydroxybutyryl-CoA epimerase: J158_01458.
7. (S)-3-Hydroxytetradecanoyl-CoA <=> 3-Oxotetradecanoyl-CoA. (S)-3-Hydroxytetradecanoyl-CoA + NAD+ <=> 3-Oxotetradecanoyl-CoA + NADH (R04739, EC 1.1.1.35). Catalysed by 3-hydroxyacyl-CoA dehydrogenase / enoyl-CoA hydratase / 3-hydroxybutyryl-CoA epimerase: J158_01458; 3-hydroxyacyl-CoA dehydrogenase: J158_02161.
8. 3-Oxotetradecanoyl-CoA <=> Lauroyl-CoA + Acetyl-CoA. Lauroyl-CoA + Acetyl-CoA <=> CoA + 3-Oxotetradecanoyl-CoA (R03858, EC 2.3.1.16). Catalysed by acetyl-CoA acyltransferase: J158_02160.
9. Lauroyl-CoA => 2-trans-Dodecenoyl-CoA. Lauroyl-CoA + FAD <=> 2-trans-Dodecenoyl-CoA + FADH2 (R03857, EC 1.3.99.-). Catalysed by acyl-CoA dehydrogenase: J158_03220.
10. 2-trans-Dodecenoyl-CoA <=> (S)-3-Hydroxydodecanoyl-CoA. (S)-3-Hydroxydodecanoyl-CoA <=> 2-trans-Dodecenoyl-CoA + H2O (R04170, EC 4.2.1.17). Catalysed by 3-hydroxyacyl-CoA dehydrogenase / enoyl-CoA hydratase / 3-hydroxybutyryl-CoA epimerase: J158_01458.
11. (S)-3-Hydroxydodecanoyl-CoA <=> 3-Oxododecanoyl-CoA. (S)-3-Hydroxydodecanoyl-CoA + NAD+ <=> 3-Oxododecanoyl-CoA + NADH + H+ (R04741, EC 1.1.1.35). Catalysed by 3-hydroxyacyl-CoA dehydrogenase / enoyl-CoA hydratase / 3-hydroxybutyryl-CoA epimerase: J158_01458; 3-hydroxyacyl-CoA dehydrogenase: J158_02161.
12. 3-Oxododecanoyl-CoA <=> Decanoyl-CoA + Acetyl-CoA. Decanoyl-CoA + Acetyl-CoA <=> CoA + 3-Oxododecanoyl-CoA (R04742, EC 2.3.1.16). Catalysed by acetyl-CoA acyltransferase: J158_02160.
13. Decanoyl-CoA => trans-Dec-2-enoyl-CoA. Decanoyl-CoA + FAD <=> trans-Dec-2-enoyl-CoA + FADH2 (R04754, EC 1.3.99.-). Catalysed by acyl-CoA dehydrogenase: J158_03220.
14. trans-Dec-2-enoyl-CoA <=> (S)-Hydroxydecanoyl-CoA. (S)-Hydroxydecanoyl-CoA <=> trans-Dec-2-enoyl-CoA + H2O (R04744, EC 4.2.1.17). Catalysed by 3-hydroxyacyl-CoA dehydrogenase / enoyl-CoA hydratase / 3-hydroxybutyryl-CoA epimerase: J158_01458.
15. (S)-Hydroxydecanoyl-CoA <=> 3-Oxodecanoyl-CoA. (S)-Hydroxydecanoyl-CoA + NAD+ <=> 3-Oxodecanoyl-CoA + NADH + H+ (R04743, EC 1.1.1.35). Catalysed by 3-hydroxyacyl-CoA dehydrogenase: J158_02161.
16. 3-Oxodecanoyl-CoA <=> Octanoyl-CoA + Acetyl-CoA. Octanoyl-CoA + Acetyl-CoA <=> CoA + 3-Oxodecanoyl-CoA (R03778, EC 2.3.1.16). Catalysed by acetyl-CoA acyltransferase: J158_02160.
17. Octanoyl-CoA => trans-Oct-2-enoyl-CoA. Octanoyl-CoA + FAD <=> trans-Oct-2-enoyl-CoA + FADH2 (R03777, EC 1.3.99.-). Catalysed by acyl-CoA dehydrogenase: J158_03220.
18. trans-Oct-2-enoyl-CoA <=> (S)-3-Hydroxyoctanoyl-CoA. (S)-3-Hydroxyoctanoyl-CoA <=> trans-Oct-2-enoyl-CoA + H2O (R04746, EC 4.2.1.17). Catalysed by 3-hydroxyacyl-CoA dehydrogenase / enoyl-CoA hydratase / 3-hydroxybutyryl-CoA epimerase: J158_01458.
19. (S)-3-Hydroxyoctanoyl-CoA <=> 3-Oxooctanoyl-CoA. (S)-3-Hydroxyoctanoyl-CoA + NAD+ <=> 3-Oxooctanoyl-CoA + NADH + H+ (R04745, EC 1.1.1.35). Catalysed by 3-hydroxyacyl-CoA dehydrogenase / enoyl-CoA hydratase / 3-hydroxybutyryl-CoA epimerase: J158_01458; 3-hydroxyacyl-CoA dehydrogenase: J158_02161.
20. 3-Oxooctanoyl-CoA <=> Hexanoyl-CoA + Acetyl-CoA. Hexanoyl-CoA + Acetyl-CoA <=> CoA + 3-Oxooctanoyl-CoA (R04747, EC 2.3.1.16). Catalysed by acetyl-CoA acyltransferase: J158_02160.
21. Hexanoyl-CoA => trans-Hex-2-enoyl-CoA. Hexanoyl-CoA + FAD <=> trans-Hex-2-enoyl-CoA + FADH2 (R04751, EC 1.3.99.-). Catalysed by acyl-CoA dehydrogenase: J158_03220.
22. trans-Hex-2-enoyl-CoA <=> (S)-Hydroxyhexanoyl-CoA. (S)-Hydroxyhexanoyl-CoA <=> trans-Hex-2-enoyl-CoA + H2O (R04749, EC 4.2.1.17). Catalysed by 3-hydroxyacyl-CoA dehydrogenase / enoyl-CoA hydratase / 3-hydroxybutyryl-CoA epimerase: J158_01458.
23. (S)-Hydroxyhexanoyl-CoA <=> 3-Oxohexanoyl-CoA. (S)-Hydroxyhexanoyl-CoA + NAD+ <=> 3-Oxohexanoyl-CoA + NADH + H+ (R04748, EC 1.1.1.35). Catalysed by 3-hydroxyacyl-CoA dehydrogenase / enoyl-CoA hydratase / 3-hydroxybutyryl-CoA epimerase: J158_01458; 3-hydroxyacyl-CoA dehydrogenase: J158_02161.
24. 3-Oxohexanoyl-CoA <=> Butanoyl-CoA + Acetyl-CoA. Acetyl-CoA + Butanoyl-CoA <=> CoA + 3-Oxohexanoyl-CoA (R01177, EC 2.3.1.16, 2.3.1.9). Catalysed by acetyl-CoA C-acetyltransferase: J158_00328, J158_01489; acetyl-CoA acyltransferase: J158_02160.
25. Butanoyl-CoA <=> Crotonoyl-CoA. Butanoyl-CoA + FAD <=> FADH2 + Crotonoyl-CoA (R01175, EC 1.3.99.-). Catalysed by acyl-CoA dehydrogenase: J158_03220.
26. Crotonoyl-CoA <=> (S)-3-Hydroxybutanoyl-CoA. (S)-3-Hydroxybutanoyl-CoA <=> Crotonoyl-CoA + H2O (R03026, EC 4.2.1.17). Catalysed by 3-hydroxyacyl-CoA dehydrogenase / enoyl-CoA hydratase / 3-hydroxybutyryl-CoA epimerase: J158_01458.
27. (S)-3-Hydroxybutanoyl-CoA <=> Acetoacetyl-CoA. (S)-3-Hydroxybutanoyl-CoA + NAD+ <=> Acetoacetyl-CoA + NADH + H+ (R01975, EC 1.1.1.35). Catalysed by 3-hydroxyacyl-CoA dehydrogenase / enoyl-CoA hydratase / 3-hydroxybutyryl-CoA epimerase: J158_01458; 3-hydroxyacyl-CoA dehydrogenase: J158_02161.
28. Acetoacetyl-CoA <=> Acetyl-CoA. 2 Acetyl-CoA <=> CoA + Acetoacetyl-CoA (R00238, EC 2.3.1.16, 2.3.1.9). Catalysed by acetyl-CoA C-acetyltransferase: J158_00328, J158_01489; acetyl-CoA acyltransferase: J158_02160.

[Reaction sequence 3 (genes listed for only part of it)]
1. Acetyl-CoA => Malonyl-CoA. ATP + Acetyl-CoA + HCO3- <=> ADP + Orthophosphate + Malonyl-CoA (R00742, EC 6.4.1.2). Catalysed by acetyl-CoA carboxylase, biotin carboxylase subunit: J158_00648; acetyl-CoA carboxylase carboxyl transferase subunit alpha: J158_01547; acetyl-CoA carboxylase carboxyl transferase subunit beta: J158_02882; acetyl-CoA carboxylase biotin carboxyl carrier protein: J158_00650.
2. Malonyl-CoA => Malonyl-[acyl-carrier protein]. Malonyl-CoA + Acyl-carrier protein <=> CoA + Malonyl-[acyl-carrier protein] (R01626, EC 2.3.1.39). Catalysed by [acyl-carrier-protein] S-malonyltransferase: J158_00685, J158_01257.
3. From the substrate of step 1: Acetyl-CoA => Acetyl-[acyl-carrier protein]. Reaction R01624. No gene is listed for this step.
4. Acetyl-[acyl-carrier protein] + Malonyl-[acyl-carrier protein] => Acetoacetyl-[acp]. Reaction R04355 (J158_03786, J158_04217, J158_01260), as in step 1 of reaction sequence 1.
  Alternative to steps 3-4: Acetyl-CoA + Malonyl-[acyl-carrier protein] => Acetoacetyl-[acp]. Acetyl-CoA + Malonyl-[acyl-carrier protein] <=> Acetoacetyl-[acp] + CoA + CO2 (R10707, EC 2.3.1.180). Catalysed by 3-oxoacyl-[acyl-carrier-protein] synthase III: J158_01255, J158_02110, J158_02739.

[Further reactions]
  Hexadecanoic acid => Palmitoyl-CoA. ATP + Hexadecanoic acid + CoA <=> AMP + Palmitoyl-CoA + Diphosphate (R01280, EC 6.2.1.3). Catalysed by long-chain-fatty-acid---CoA ligase: J158_02024.
  Hexadecanoyl-[acp] => 3-Oxostearoyl-[acp]. Hexadecanoyl-[acp] + Malonyl-[acyl-carrier protein] <=> 3-Oxostearoyl-[acp] + Acyl-carrier protein + CO2 (R07762, EC 2.3.1.179, 2.3.1.41). Catalysed by 3-oxoacyl-[acyl-carrier-protein] synthase I: J158_03786, J158_04217; 3-oxoacyl-[acyl-carrier-protein] synthase II: J158_01260.
  3-Oxostearoyl-[acp] => (3R)-3-Hydroxyoctadecanoyl-[acyl-carrier protein]. 3-Oxostearoyl-[acp] + NADPH + H+ <=> (3R)-3-Hydroxyoctadecanoyl-[acyl-carrier protein] + NADP+ (R07763, EC 1.1.1.100). Catalysed by 3-oxoacyl-[acyl-carrier protein] reductase: J158_00196, J158_00503, J158_01258, J158_04222.
  (3R)-3-Hydroxyoctadecanoyl-[acyl-carrier protein] => (2E)-Octadecenoyl-[acp]. (3R)-3-Hydroxyoctadecanoyl-[acyl-carrier protein] <=> (2E)-Octadecenoyl-[acp] + H2O (R07764, EC 2.3.1.-, 4.2.1.-). Catalysed by 3-hydroxyacyl-[acyl-carrier-protein] dehydratase: J158_01552.
  Links Stearoyl-CoA and Oleoyl-CoA. Stearoyl-CoA + 2 Ferrocytochrome b5 + Oxygen + 2 H+ <=> Oleoyl-CoA + 2 Ferricytochrome b5 + 2 H2O (R02222, EC 1.14.19.1). Catalysed by stearoyl-CoA desaturase (Delta-9 desaturase): J158_00294, J158_01521.
  Links Stearoyl-CoA and Oleoyl-CoA. Stearoyl-CoA + NADPH + H+ + Oxygen <=> Oleoyl-CoA + NADP+ + 2 H2O (R12048, EC 1.14.19.-). Catalysed by NADPH-dependent stearoyl-CoA 9-desaturase: J158_04090; stearoyl-CoA 9-desaturase NADPH oxidoreductase: J158_04091.

Name of this pathway: Fatty acid metabolism - Xanthomonas citri subsp. citri UI6
KEGG pathway xcj01212
Class: Pathway map

[Modules complete in this genome]
  beta-Oxidation, acyl-CoA synthesis (M00086)
  Fatty acid biosynthesis, initiation (M00082)
  Fatty acid biosynthesis, elongation (M00083)
  beta-Oxidation (M00087)
